One subsystem of Model Exported from COBRA Toolbox (Ampholyt/ppa-yli-comparison), a genome-scale metabolic model of Yarrowia lipolytica CLIB122: 4 reactions and 3 genes.

1. 8-amino-7-oxononanoate synthase
   L-alanine + pimeloyl-CoA => 4 H+_p+1 + CoA + CO2 + 8-amino-7-oxononanoate  (cytoplasm)

2. biotin synthase
   dethiobiotin + polysulphur <=> 2 H+_p+1 + biotin  (cytoplasm)
   Genes: YALI0D15400g

3. biotin-[acetyl-CoA-carboxylase] ligase
   H+_p+1 + ATP + biotin => diphosphate + biotinyl-5'-AMP  (cytoplasm)
   Genes: YALI0E30591g

4. dethiobiotin synthase
   CO2 + ATP + 7,8-diaminononanoate <=> 3 H+_p+1 + phosphate + ADP + dethiobiotin  (cytoplasm)
   Genes: YALIUNK1

Subsystem: Biotin metabolism